Cardiolipin Biosynthesis CL(16:1(9Z)/18:1(11Z)/16:1(9Z)/18:1(9Z)) (SMP0077836, PW078852)

Organism: Bos taurus
Category: Metabolic

Summary:
Cardiolipin (CL) is an important component of the inner mitochondrial membrane where it constitutes about 20% of the total lipid composition. It is essential for the optimal function of numerous enzymes that are involved in mitochondrial energy metabolism. (Wikipedia) Cardiolipin biosynthesis occurs mainly in the mitochondria, but there also exists an alternative synthesis route for CDP-diacylglycerol that takes place in the endoplasmic reticulum. This second route may supplement this pathway. All membrane-localized enzymes are coloured dark green in the image. First, dihydroxyacetone phosphate (or glycerone phosphate) from glycolysis is used by the cytosolic enzyme glycerol-3-phosphate dehydrogenase [NAD(+)] to synthesize sn-glycerol 3-phosphate. Second, the mitochondrial outer membrane enzyme glycerol-3-phosphate acyltransferase esterifies an acyl-group to the sn-1 position of sn-glycerol 3-phosphate to form 1-acyl-sn-glycerol 3-phosphate (lysophosphatidic acid or LPA). Third, the enzyme 1-acyl-sn-glycerol-3-phosphate acyltransferase converts LPA into phosphatidic acid (PA or 1,2-diacyl-sn-glycerol 3-phosphate) by esterifying an acyl-group to the sn-2 position of the glycerol backbone. PA is then transferred to the inner mitochondrial membrane to continue cardiolipin synthesis. Fourth, magnesium-dependent phosphatidate cytidylyltransferase catalyzes the conversion of PA into CDP-diacylglycerol. Fifth, CDP-diacylglycerol--glycerol-3-phosphate 3-phosphatidyltransferase synthesizes phosphatidylglycerophosphate (PGP). Sixth, phosphatidylglycerophosphatase and protein-tyrosine phosphatase dephosphorylates PGP to form phosphatidylglycerol (PG). Last, cardiolipin synthase catalyzes the synthesis of cardiolipin by transferring a phosphatidyl group from a second CDP-diacylglycerol to PG. It requires a divalent metal cation cofactor.

Reactions:
1. NADH + Dihydroxyacetone phosphate + Hydrogen Ion => NAD + Glycerol 3-phosphate; catalysed by Glycerol-3-phosphate dehydrogenase [NAD(+)], cytoplasmic (GPD1)
2. Palmitoleyl-CoA + Glycerol 3-phosphate => Coenzyme A + LPA(16:1(9Z)/0:0); catalysed by Dihydroxyacetone phosphate acyltransferase (GNPAT)
3. LPA(16:1(9Z)/0:0) + cis-Vaccenoyl-CoA => Coenzyme A + PA(16:1(9Z)/18:1(11Z)); catalysed by 1-acyl-sn-glycerol-3-phosphate acyltransferase delta (AGPAT4)
4. Transport: PA(16:1(9Z)/18:1(11Z)) [Mitochondrial Outer Membrane] => PA(16:1(9Z)/18:1(11Z)) [Mitochondrial Inner Membrane]
5. PA(16:1(9Z)/18:1(11Z)) + Cytidine triphosphate => CDP-DG(16:1(9Z)/18:1(11Z)) + Pyrophosphate; catalysed by Phosphatidate cytidylyltransferase 2 (CDS2); EC 2.7.7.41
6. CDP-DG(16:1(9Z)/18:1(11Z)) + Glycerol 3-phosphate => Cytidine monophosphate + PGP(16:1(9Z)/18:1(11Z)); catalysed by CDP-diacylglycerol--glycerol-3-phosphate 3-phosphatidyltransferase, mitochondrial (PGS1); EC 2.7.8.5
7. Water + PGP(16:1(9Z)/18:1(11Z)) => PG(16:1(9Z)/18:1(11Z)) + Phosphate; catalysed by Protein tyrosine phosphatase, mitochondrial 1 (PTPMT1)
8. PG(16:1(9Z)/18:1(11Z)) + CDP-DG(16:1(9Z)/18:1(9Z)) => Cytidine monophosphate + CL(16:1(9Z)/18:1(11Z)/16:1(9Z)/18:1(9Z)); catalysed by CRLS1 protein (CRLS1)

Linked pathways:
Glycolysis via Dihydroxyacetone phosphate

Proteins:
Glycerol-3-phosphate dehydrogenase [NAD(+)], cytoplasmic (GPD1, Q5EA88); Phosphatidate cytidylyltransferase 2 (CDS2, A0JNC1); Dihydroxyacetone phosphate acyltransferase (GNPAT, A4IF87); CDP-diacylglycerol--glycerol-3-phosphate 3-phosphatidyltransferase, mitochondrial (PGS1, Q2KJ28); CRLS1 protein (CRLS1, A5PJS7); Protein tyrosine phosphatase, mitochondrial 1 (PTPMT1, Q2NKZ7); 1-acyl-sn-glycerol-3-phosphate acyltransferase delta (AGPAT4, Q5E9R2)

Metabolites:
CDP-DG(16:1(9Z)/18:1(11Z)); CDP-DG(16:1(9Z)/18:1(9Z)); CL(16:1(9Z)/18:1(11Z)/16:1(9Z)/18:1(9Z)); Coenzyme A; Cytidine monophosphate; Cytidine triphosphate; Dihydroxyacetone phosphate; Glycerol 3-phosphate; Hydrogen Ion; LPA(16:1(9Z)/0:0); NAD; NADH; PA(16:1(9Z)/18:1(11Z)); PG(16:1(9Z)/18:1(11Z)); PGP(16:1(9Z)/18:1(11Z)); Palmitoleyl-CoA; Phosphate; Pyrophosphate; Water; cis-Vaccenoyl-CoA